gmx (ericamanga/SoybeanSeedModel): Reactions with no subsystem (part 13 of 15)
Organism: an organism or community that the file does not name
2664 reactions and 6118 genes.

- coenzyme A + 3-oxo-2-(cis-2'-pentenyl)-cyclopentane-1-octanoate + ATP -> diphosphate + AMP + OPC8-CoA in the cytosol. RXN-10695, encoded by GLYMA.05G075200 or GLYMA.09G087100 or GLYMA.10G197800 or GLYMA.05G075100 or GLYMA.11G194500 or GLYMA.12G079600 or GLYMA.09G211100 or GLYMA.20G192100 or GLYMA.06G171900 or GLYMA.04G156600 or GLYMA.01G010000 or GLYMA.14G223200 or GLYMA.20G192000 or GLYMA.10G197900 or GLYMA.19G076100 or GLYMA.19G075800 or GLYMA.04G194200.
- oxygen + OPC8-CoA -> hydrogen peroxide + OPC8-trans-2-enoyl-CoA in the cytosol. RXN-10696, encoded by GLYMA.17G144000 or GLYMA.11G035200 or GLYMA.05G062200 or GLYMA.14G125300 or GLYMA.01G207500.
- H2O + OPC8-trans-2-enoyl-CoA -> OPC8-3-hydroxyacyl-CoA in the cytosol. RXN-10697, encoded by GLYMA.09G191700 or GLYMA.07G085200.
- NAD + OPC8-3-hydroxyacyl-CoA -> H+ + NADH + OPC8-3-ketoacyl-CoA in the cytosol. RXN-10698, encoded by GLYMA.09G191700 or GLYMA.07G085200.
- coenzyme A + OPC8-3-ketoacyl-CoA -> acetyl-CoA + OPC6-CoA in the cytosol. RXN-10699, encoded by GLYMA.20G077000 or GLYMA.10G124700.
- oxygen + OPC6-CoA -> hydrogen peroxide + OPC6-trans-2-enoyl-CoA in the cytosol. RXN-10706, encoded by GLYMA.17G144000 or GLYMA.11G035200 or GLYMA.05G062200 or GLYMA.14G125300 or GLYMA.01G207500.
- H2O + OPC6-trans-2-enoyl-CoA -> OPC6-3-hydroxyacyl-CoA in the cytosol. RXN-10704, encoded by GLYMA.09G191700 or GLYMA.07G085200.
- NAD + OPC6-3-hydroxyacyl-CoA -> H+ + NADH + OPC6-3-ketoacyl-CoA in the cytosol. RXN-10702, encoded by GLYMA.09G191700 or GLYMA.07G085200.
- coenzyme A + OPC6-3-ketoacyl-CoA -> acetyl-CoA + OPC4-CoA in the cytosol. RXN-10700, encoded by GLYMA.20G077000 or GLYMA.10G124700.
- oxygen + OPC4-CoA -> hydrogen peroxide + OPC4-trans-2-enoyl-CoA in the cytosol. RXN-10707, encoded by GLYMA.17G144000 or GLYMA.11G035200 or GLYMA.05G062200 or GLYMA.14G125300 or GLYMA.01G207500.
- H2O + OPC4-trans-2-enoyl-CoA -> OPC4-3-hydroxyacyl-CoA in the cytosol. RXN-10705, encoded by GLYMA.09G191700 or GLYMA.07G085200.
- NAD + OPC4-3-hydroxyacyl-CoA -> H+ + NADH + OPC4-3-ketoacyl-CoA in the cytosol. RXN-10703, encoded by GLYMA.09G191700 or GLYMA.07G085200.
- coenzyme A + OPC4-3-ketoacyl-CoA -> acetyl-CoA + jasmonoyl-CoA in the cytosol. RXN-10701, encoded by GLYMA.20G077000 or GLYMA.10G124700.
- H2O + jasmonoyl-CoA -> H+ + coenzyme A + (+)-7-iso-jasmonate in the cytosol. RXN-10708, no gene assigned.
- (+)-7-iso-jasmonate -> (-)-jasmonate in the cytosol. RXN-745, no gene assigned.
- L-Isoleucine + ATP + (-)-jasmonate -> H+ + diphosphate + AMP + (-)-jasmonoyl-L-isoleucine in the cytosol. RXN-10435, encoded by GLYMA.06G115100 or GLYMA.04G247600 or GLYMA.08G197300 or GLYMA.08G196900 or GLYMA.18G132000 or GLYMA.08G292000 or GLYMA.15G022300 or GLYMA.08G196800 or GLYMA.07G013100 or GLYMA.08G197200 or GLYMA.08G197100 or GLYMA.13G352400 or GLYMA.07G013300 or GLYMA.08G197000 or GLYMA.07G013200.
- (-)-jasmonoyl-L-isoleucine -> (+)-7-iso-jasmonoyl-L-isoleucine in the cytosol. RXN-10454, no gene assigned.
- H+ + NADPH + oxygen + (+)-7-iso-jasmonoyl-L-isoleucine -> NADP+ + H2O + (3R, 7S)-12-hydroxy-jasmonoyl-L-isoleucine in the cytosol. RXN-12421, encoded by GLYMA.19G162100 or GLYMA.03G122300 or GLYMA.19G090800 or GLYMA.03G160300 or GLYMA.01G112400 or GLYMA.13G120500 or GLYMA.03G160100 or GLYMA.03G077600 or GLYMA.16G057100 or GLYMA.03G077800 or GLYMA.03G160200.
- S-adenosyl-L-methionine + (-)-jasmonate -> S-adenosyl-L-homocysteine + methyl jasmonate in the cytosol. RXN1F-28, encoded by GLYMA.17G252700 or GLYMA.14G072300.
- coenzyme A + ATP + (15Z)-tetracosenoate -> diphosphate + AMP + (Z)-15-tetracosenoyl-CoA in the cytosol. 15-tetracosenoate-mdash;CoA ligase, no gene assigned.
- 2 2-cis,6-trans,10-trans-geranylgeranyl diphosphate -> 2 diphosphate + 15-cis-phytoene in the cytosol. RXN-13323, encoded by GLYMA.18G000600 or GLYMA.02G283400 or GLYMA.11G256400 or GLYMA.14G209700 or GLYMA.02G240200 or GLYMA.08G306200 or GLYMA.18G111900 or GLYMA.18G121500 or GLYMA.14G031200.
- H2O + 2-oxo-3-(5-oxofuran-2-ylidene)propanoate -> H+ + maleylpyruvate in the cytosol. RXN-13371, encoded by GLYMA.06G307800 or GLYMA.12G192200.
- 2 H+ + 2 NADPH + 2 oxygen + (-)-vetispiradiene -> 2 NADP+ + 3 H2O + solavetivone in the cytosol. RXN-13397, encoded by GLYMA.10G114600 or GLYMA.17G125200 or GLYMA.10G115900 or GLYMA.11G062600 or GLYMA.11G062500 or GLYMA.01G179400 or GLYMA.02G298600 or GLYMA.14G015100 or GLYMA.10G114700 or GLYMA.01G179700 or GLYMA.15G050300 or GLYMA.02G156000 or GLYMA.10G115400 or GLYMA.01G179500 or GLYMA.01G179600 or GLYMA.07G267000 or GLYMA.08G109900 or GLYMA.10G116000 or GLYMA.20G006700 or GLYMA.04G189700 or GLYMA.11G062800 or GLYMA.02G156100 or GLYMA.10G116200 or GLYMA.10G115200 or GLYMA.02G298700 or GLYMA.07G267100 or GLYMA.01G217000 or GLYMA.11G062700 or GLYMA.08G182100 or GLYMA.17G007200 or GLYMA.02G235300 or GLYMA.10G115500 or GLYMA.10G115300 or GLYMA.02G298800 or GLYMA.10G115700.
- NADP+ + H2O + 30-hydroxy-beta;-amyrin -> H+ + NADPH + oxygen + beta;-amyrin in the cytosol. beta;-amyrin 30-monooxygenase, encoded by GLYMA.13G261700 or GLYMA.15G243300 or GLYMA.15G244300 or GLYMA.13G262000 or GLYMA.15G245100 or GLYMA.06G227400 or GLYMA.08G238100 or GLYMA.06G227300 or GLYMA.06G238500 or GLYMA.13G277100 or GLYMA.13G262100 or GLYMA.15G245300 or GLYMA.15G244200 or GLYMA.09G102200.
- H+ + NADPH + oxygen + alpha;-amyrin -> NADP+ + H2O + uvaol in the cytosol. alpha;-amyrin 28-monooxygenase, encoded by GLYMA.05G170400 or GLYMA.05G166900 or GLYMA.08G026900 or GLYMA.08G243600 or GLYMA.05G220500 or GLYMA.08G128600.
- H+ + NADPH + oxygen + uvaol -> NADP+ + 2 H2O + ursolic aldehyde in the cytosol. uvaol dehydrogenase, encoded by GLYMA.05G170400 or GLYMA.05G166900 or GLYMA.08G026900 or GLYMA.08G243600 or GLYMA.05G220500 or GLYMA.08G128600.
- H+ + NADPH + oxygen + ursolic aldehyde -> NADP+ + H2O + ursolate in the cytosol. ursolic aldehyde 28-monooxygenase, encoded by GLYMA.05G170400 or GLYMA.05G166900 or GLYMA.08G026900 or GLYMA.08G243600 or GLYMA.05G220500 or GLYMA.08G128600.
- NADP+ + ecgonine methyl ester <-> 2 H+ + NADPH + methyl ecgonone in the cytosol. RXN-13587, encoded by GLYMA.16G219500 or GLYMA.09G169700 or GLYMA.16G219600 or GLYMA.09G170000 or GLYMA.16G219400 or GLYMA.09G169900 or GLYMA.07G167700.
- H2O + trans-delta;2-decenoyl-CoA -> (S)-3-hydroxydecanoyl-CoA in the cytosol. trans-delta;2-decenoyl-CoA hydratase, no gene assigned.
- NAD + (S)-3-hydroxydecanoyl-CoA -> H+ + NADH + 3-oxodecanoyl-CoA in the cytosol. (S)-3-hydroxydecanoyl-CoA dehydrogenase, no gene assigned.
- 11-dehydro-15-oxo spinosyn macrolactone <-> spinosyn tricyclic macrolactone in the cytosol. spinosyn tricyclic macrolactone synthase, encoded by GLYMA.04G170300 or GLYMA.06G193300.
- NAD + (2S,3R,4S)-4-hydroxy-L-isoleucine -> H+ + NADH + (2S,3R)-2-amino-3-methyl-4-ketopentanoate in the cytosol. 4-hydroxy-L-isoleucine dehydrogenase, encoded by GLYMA.01G147100.
- H2O + 4-hydroxy-2-nonenal-glutathione conjugate -> L-glutamate + 4-hydroxy-2-nonenal-[Cys-Gly] conjugate in the cytosol. RXN-13675, no gene assigned.
- 2 H+ + 3 NADPH + 3 oxygen + 24,25-dihydrolanosterol -> 3 NADP+ + 4 H2O + Formate + 4,4-dimethyl-5-alpha;-cholesta-8,14-dien-3-beta;-ol in the cytosol. 24,25-dihydrolanosterol 14-demethylase, no gene assigned.
- H2O + 3-hydroxy-isobutanoyl-CoA -> H+ + coenzyme A + 3-hydroxy-isobutyrate in the cytosol. RXN-13721, encoded by GLYMA.16G209300 or GLYMA.08G040000 or GLYMA.05G232600 or GLYMA.03G117300 or GLYMA.18G109900 or GLYMA.08G307800 or GLYMA.14G102600 or GLYMA.17G222800 or GLYMA.16G080900.
- H+ + NADPH + (2S,4S)-4-hydroxy-2,3,4,5-tetrahydrodipicolinate -> NADP+ + H2O + (S)-2,3,4,5-tetrahydrodipicolinate in the cytosol. 4-hydroxy-tetrahydrodipicolinate reductase, encoded by GLYMA.20G155600 or GLYMA.08G268200 or GLYMA.10G238800 or GLYMA.07G060300 or GLYMA.16G028900.
- H+ + H2O + (S)-2,3,4,5-tetrahydrodipicolinate <-> L-alpha;-amino-epsilon;-keto-pimelate in the cytosol. RXN-4821, no gene assigned.
- H2O + CMP -> phosphate + cytidine in the cytosol. RXN-14026, encoded by GLYMA.10G195000.
- H+ + H2O + cytidine -> ammonium + uridine in the cytosol. CYTIDEAM2-RXN, encoded by GLYMA.07G129300 or GLYMA.08G029000 or GLYMA.04G154700 or GLYMA.05G222300.
- GTP + cytidine -> H+ + GDP + CMP in the cytosol. CYTIDINEKIN-RXN, no gene assigned.
- ATP + cytidine -> H+ + ADP + CMP in the cytosol. CYTIKIN-RXN, no gene assigned.
- citrate -> D-threo-isocitrate in the cytosol. RXN-14047, encoded by GLYMA.03G135100 or GLYMA.20G036700 or GLYMA.19G065100 or GLYMA.01G216100 or GLYMA.11G080600 or GLYMA.12G098900 or GLYMA.06G305700 or GLYMA.12G193800 or GLYMA.13G308700 or GLYMA.01G162800 or GLYMA.14G105300 or GLYMA.12G171900 or GLYMA.11G165500 or GLYMA.01G053900.
- H2O + glycerophosphoglycerol -> H+ + sn-glycerol 3-phosphate + Glycerol in the cytosol. RXN-14073, no gene assigned.
- H+ + NADPH + oxygen + (2S)-pinocembrin -> NADP+ + H2O + 2,5,7-trihydroxyflavanone in the cytosol. pinocembrin 2-hydroxylase, no gene assigned.
- H+ + 2,5,7-trihydroxyflavanone <-> 2,5,7-trihydroxyflavanone dibenzoylmethane tautomer in the cytosol. 2-hydroxypinocembrin tautomerase, no gene assigned.
- H2O + beta;-L-arabinofuranosyl-(1rarr;2)-beta;-L-arabinofuranose -> 2 beta;-L-arabinofuranose in the cytosol. beta;-L-arabinofuranosidase, encoded by GLYMA.15G033000 or GLYMA.11G131600.
- ATP + 2'-deoxycytidine -> H+ + ADP + dCMP in the cytosol. RXN-14093, no gene assigned.
- H2O + GTP -> H+ + diphosphate + GMP in the cytosol. RXN-14140, no gene assigned.
- (E)-2,4-dihydroxycinnamate <-> (Z)-2,4-dihydroxycinnamate in the cytosol. RXN-14166, no gene assigned.
- coenzyme A + ATP + hexanoate -> diphosphate + AMP + hexanoyl-CoA in the cytosol. hexanoyl-CoA synthetase, no gene assigned.
- H2O + 5-hydroxy-CTP -> H+ + diphosphate + 5-hydroxy-CMP in the cytosol. RXN-14188, no gene assigned.
- 2 H2O + GTP -> 2 H+ + 2 phosphate + GMP in the cytosol. RXN-14201, no gene assigned.
- ATP + dIDP -> ADP + dITP in the cytosol. RXN-14228, no gene assigned.
- H2O + dITP -> H+ + diphosphate + dIMP in the cytosol. RXN0-1602, no gene assigned.
- hydrogen peroxide + baicalein -> 2 H2O + 6,7-dehydrobaicalein in the cytosol. baicalein peroxidase, encoded by GLYMA.06G137900 or GLYMA.02G008900 or GLYMA.09G284700 or GLYMA.12G211900 or GLYMA.10G009600 or GLYMA.10G009400 or GLYMA.18G021800 or GLYMA.20G001400.
- NAD + (S)-3-hydroxyoctanoyl-CoA -> H+ + NADH + 3-oxooctanoyl-CoA in the cytosol. (S)-3-hydroxyoctanoyl-CoA dehydrogenase, no gene assigned.
- hydroxymethylbilane -> H2O + uroporphyrinogen-I in the cytosol. RXN-14396, no gene assigned.
- 1-O-(4-coumaroyl)-beta;-D-glucose + ternatin C5 -> beta;-D-glucose + ternatin C3 in the cytosol. delphinidin 3-(6"-malonyl)glucoside-3',5'-diglucoside-6"'-p-coumaroyltransferase, encoded by GLYMA.06G181700 or GLYMA.03G070300 or GLYMA.15G090300 or GLYMA.13G221900 or GLYMA.06G047400 or GLYMA.05G085800.
- H2O + L-threonine 3-O-phosphate -> phosphate + L-Threonine in the cytosol. RXN-14505, encoded by GLYMA.13G060200 or GLYMA.19G026600.
- L-Threonine -> H+ + H2O + (2Z)-2-aminobut-2-enoate in the cytosol. RXN-15122, no gene assigned.
- L-Threonine -> Acetaldehyde + Glycine in the cytosol. low-specificity L-threonine aldolase, encoded by GLYMA.03G250800 or GLYMA.20G223200 or GLYMA.10G166000.
- NADP+ + (S)-2-chloropropanoate -> H+ + NADPH + 2-chloroacrylate in the cytosol. RXN-14536, encoded by GLYMA.13G245400.
- H2O + sucrose -> beta;-D-fructofuranose + alpha;-D-glucose in the vacuole. RXN-1461, encoded by GLYMA.08G143500 or GLYMA.05G185500 or GLYMA.20G095200 or GLYMA.03G230400 or GLYMA.07G236000 or GLYMA.10G145600 or GLYMA.19G227300 or GLYMA.17G037400 or GLYMA.09G088100 or GLYMA.04G005700.
- H+ + NADPH + oxygen + (S)-sakuranetin -> NADP+ + H2O + carthamidin-7-methyl ether in the cytosol. RXN-14754, encoded by GLYMA.13G068800 or GLYMA.19G014800 or GLYMA.04G035400 or GLYMA.04G035500 or GLYMA.13G285300 or GLYMA.19G014600 or GLYMA.19G014700 or GLYMA.19G015300 or GLYMA.19G015200 or GLYMA.06G035200 or GLYMA.06G035300 or GLYMA.13G068500 or GLYMA.06G035400 or GLYMA.19G015000 or GLYMA.01G135200 or GLYMA.15G203500 or GLYMA.02G078800 or GLYMA.04G035300.
- NADP+ + UDP-N-acetyl-beta;-L-pneumosamine -> H+ + NADPH + UDP-2-acetamido-2,6-dideoxy-beta;-L-lyxo-4-hexulose in the cytosol. RXN-14760, encoded by GLYMA.19G122400.
- NAD + UDP-N-acetyl-beta;-L-pneumosamine -> H+ + NADH + UDP-2-acetamido-2,6-dideoxy-beta;-L-lyxo-4-hexulose in the cytosol. RXN-14760, encoded by GLYMA.19G122400.
- H2O + ecdysone 22-phosphate -> phosphate + ecdysone in the cytosol. ecdysone-phosphate phosphatase, encoded by GLYMA.08G339000.
- NADP+ + UDP-N-acetyl-alpha;-D-quinovosamine -> H+ + NADPH + UDP-2-acetamido-2,6-dideoxy-alpha;-D-xylo-hex4-ulose in the cytosol. RXN-14767, encoded by GLYMA.12G036900.
- NAD + UDP-N-acetyl-alpha;-D-quinovosamine -> H+ + NADH + UDP-2-acetamido-2,6-dideoxy-alpha;-D-xylo-hex4-ulose in the cytosol. RXN-14767, encoded by GLYMA.12G036900.
- alpha;-D-galactose 6-phosphate <-> beta;-D-galactose 6-phosphate in the cytosol. RXN-14816, encoded by GLYMA.01G173300 or GLYMA.19G252700 or GLYMA.01G223900 or GLYMA.19G003300 or GLYMA.07G003000 or GLYMA.08G223600 or GLYMA.19G057200 or GLYMA.15G163600 or GLYMA.03G255100 or GLYMA.09G057300 or GLYMA.17G061300 or GLYMA.13G098500 or GLYMA.11G069800 or GLYMA.11G019200 or GLYMA.18G157000.
- (S)-coclaurine + an unknown oxygen source -> 6-O-methylnorlaudanosoline in the cytosol. RXN-14879, no gene assigned.
- alpha;-D-ribofuranose <-> beta;-D-ribofuranose in the cytosol. RXN-14904, no gene assigned.
- beta;-D-ribofuranose <-> aldehydo-D-ribose in the cytosol. RXN0-5305, no gene assigned.
- H2O + 1-18:1-2-16:0-monogalactosyldiacylglycerol -> H+ + oleate + sn-1-lyso-2-16:0-monogalactosyldiacylglycerol in the cytosol. RXN-14912, encoded by GLYMA.19G215200 or GLYMA.02G013700 or GLYMA.03G256900 or GLYMA.19G255100 or GLYMA.03G218400 or GLYMA.10G014400 or GLYMA.07G056800.
- delta;-tocotrienol -> 2-methyl-6-geranylgeranyl-1,4-benzoquinol in the cytosol. RXN-14921, encoded by GLYMA.04G082300 or GLYMA.06G084100 or GLYMA.04G082500.
- gamma;-tocotrienol -> 2,3-dimethyl-6-geranylgeranyl-1,4-benzoquinol in the cytosol. RXN-14922, encoded by GLYMA.04G082300 or GLYMA.06G084100 or GLYMA.04G082500.
- H+ + NADPH + oxygen + protopanaxadiol -> NADP+ + H2O + protopanaxatriol in the cytosol. RXN-14978, encoded by GLYMA.08G274500.
- NADP+ + UDP-N-acetyl-beta;-L-pneumosamine -> H+ + NADPH + UDP-2-acetamido-2,6-dideoxy-beta;-L-arabino-hexul-4-ose in the cytosol. RXN-14994, encoded by GLYMA.19G122400.
- UDP-2-acetamido-2,6-dideoxy-beta;-L-arabino-hexul-4-ose -> UDP-2-acetamido-2,6-dideoxy-beta;-L-lyxo-4-hexulose in the cytosol. RXN-14759, encoded by GLYMA.19G122400.
- NAD + UDP-N-acetyl-beta;-L-pneumosamine -> H+ + NADH + UDP-2-acetamido-2,6-dideoxy-beta;-L-arabino-hexul-4-ose in the cytosol. RXN-14994, encoded by GLYMA.19G122400.
- H2O + 5-phospho-alpha;-D-ribose 1,2-cyclic phosphate -> H+ + D-ribofuranose 2,5-bisphosphate in the cytosol. RXN-14995, encoded by GLYMA.17G217500 or GLYMA.08G073700 or GLYMA.17G217400 or GLYMA.05G118600.
- H2O + D-ribofuranose 2,5-bisphosphate -> phosphate + D-ribofuranose 5-phosphate in the cytosol. RXN-14996, encoded by GLYMA.17G217500 or GLYMA.08G073700 or GLYMA.17G217400 or GLYMA.05G118600.
- H+ + NADPH + oxygen + aurachin C -> NADP+ + H2O + aurachin C epoxide in the cytosol. RXN-15029, encoded by GLYMA.11G037100 or GLYMA.01G205700 or GLYMA.17G206700 or GLYMA.10G282200.
- H+ + NADH + oxygen + aurachin C -> NAD + H2O + aurachin C epoxide in the cytosol. RXN-15029, encoded by GLYMA.11G037100 or GLYMA.01G205700 or GLYMA.17G206700 or GLYMA.10G282200.
- H+ + NADPH + 1-oleoyl-2-lyso-glycerone phosphate -> NADP+ + 1-oleyl-2-lyso-phosphatidate in the cytosol. acylglycerone phosphate reductase, encoded by GLYMA.05G108500 or GLYMA.11G237300.
- L-Serine -> H+ + H2O + 2-aminoprop-2-enoate in the cytosol. RXN-15125, encoded by GLYMA.08G013500 or GLYMA.05G206600.
- H+ + 3-oxo-palmitate -> CO2 + 2-pentadecanone in the cytosol. 3-oxo-palmitate decarboxylase, encoded by GLYMA.07G117900 or GLYMA.07G118000 or GLYMA.11G059500 or GLYMA.01G182700 or GLYMA.11G059400 or GLYMA.01G181300.
- ATP + 6-deoxy-6-sulfo-D-fructose -> H+ + ADP + 6-deoxy-6-sulfo-D-fructose 1-phosphate in the cytosol. RXN-15297, encoded by GLYMA.03G169300 or GLYMA.19G170600 or GLYMA.13G128400.
- 2 H+ + 2 NADPH + 2 oxygen + miltiradiene -> 2 NADP+ + 3 H2O + ferruginol in the cytosol. RXN-15325, encoded by GLYMA.18G222800.
- 1-O-4-hydroxybenzoyl-beta;-D-glucose + cyanidin 3,7-di-O-beta;-D-glucoside -> beta;-D-glucose + cyanidin 3-O-glucoside-7-O-(6-O-(p-hydroxybenzoyl)-glucoside) in the cytosol. cyanidin 3,7-diglucoside acyltransferase, encoded by GLYMA.20G043400 or GLYMA.13G075200.
- 1-O-4-hydroxybenzoyl-beta;-D-glucose + cyanidin 3-O-glucoside-7-O-(6-O-(p-hydroxybenzoyl)-glucoside) -> H+ + 4-hydroxybenzoate + cyanidin 3-O-glucoside-7-O-(6-O-(4-O-(glucosyl)-oxybenzoyl)-glucoside) in the cytosol. cyanidin 3-glucoside 7-O-(6-O-(p-hydroxybenzoyl)-glucoside glucosyltransferase, no gene assigned.
- 1-O-4-hydroxybenzoyl-beta;-D-glucose + cyanidin 3-O-glucoside-7-O-(6-O-(4-O-(glucosyl)-oxybenzoyl)-glucoside) -> beta;-D-glucose + cyanidin 3-O-glucoside-7-O-(6-O-(4-O-(6-O-(p-hydroxybenzoyl)-glucosyl)-oxybenzoyl)-glucoside) in the cytosol. cyanidin 3-O-glucoside-7-O-(6-O-(4-O-(glucosyl)-oxybenzoyl)-glucoside) acyltransferase, encoded by GLYMA.20G043400 or GLYMA.13G075200.
- H+ + NADPH + oxygen + 3beta;-hydroxy-12,15-cassadiene-11-one -> NADP+ + H2O + 2beta;,3beta;-dihydroxy-12,15-cassadiene-11-one in the cytosol. 3beta;-hydroxy-12,15-cassadiene-11-one monooxygenase, encoded by GLYMA.20G053900.
- H+ + NADPH + oxygen + ent-cassa-12,15-diene -> NADP+ + H2O + 3alpha;-hydroxy-ent-cassadiene in the cytosol. ent-cassa-12,15-diene hydroxylase, no gene assigned.
- H2O + 1,3,7-trimethyl-5-hydroxyisourate -> H+ + 3,6,8-trimethyl-2-oxo-4-hydroxy-4-carboxy-5-ureidoimidazoline in the cytosol. 1,3,7-trimethyl-5-hydroxyisourate hydrolase, no gene assigned.
- H+ + NADPH + oxygen + ent-cassa-12,15-diene -> NADP+ + H2O + 2alpha;-hydroxy-ent-cassadiene in the cytosol. ent-cassadiene 2-hydroxylase, encoded by GLYMA.20G053900.
- H2O + linuron -> CO2 + 3,4-dichloroaniline + N,O-dimethylhydroxylamine in the cytosol. linuron hydrolase, encoded by GLYMA.13G197200 or GLYMA.15G235400.
- 2-oxoglutaramate -> 2-hydroxy-5-oxoproline in the cytosol. RXN-15651, no gene assigned.
- phosphate + STARCH -> alpha;-D-glucose 1-phosphate in the cytosol. starch phosphorylase, no gene assigned.
- oxygen + 3-methylsulfinylpropyl-glucosinolate -> H+ + methanesulfonate + 2-propenyl-glucosinolate in the cytosol. RXN-2222, no gene assigned.
- NADP+ + S-hydroxymethylglutathione -> H+ + NADPH + S-formylglutathione in the cytosol. RXN-2962, encoded by GLYMA.19G170100 or GLYMA.10G041000 or GLYMA.13G127900 or GLYMA.03G168700.
- NAD + S-hydroxymethylglutathione -> H+ + NADH + S-formylglutathione in the cytosol. RXN-2962, encoded by GLYMA.19G170100 or GLYMA.10G041000 or GLYMA.13G127900 or GLYMA.03G168700.
- H2O + trans-zeatin riboside triphosphate -> 2 H+ + phosphate + trans-zeatin riboside diphosphate in the cytosol. RXN-4310, no gene assigned.
- H2O + trans-zeatin riboside diphosphate -> H+ + phosphate + trans-zeatin riboside monophosphate in the cytosol. RXN-4312, no gene assigned.
- H2O + trans-zeatin riboside monophosphate -> D-ribofuranose 5-phosphate + trans-zeatin in the cytosol. RXN-4314, encoded by GLYMA.14G099500 or GLYMA.10G089000 or GLYMA.04G052600 or GLYMA.12G076700 or GLYMA.16G109500 or GLYMA.17G227200 or GLYMA.03G200800 or GLYMA.13G140900 or GLYMA.19G182100 or GLYMA.13G324700 or GLYMA.02G198300 or GLYMA.10G078500 or GLYMA.19G198400 or GLYMA.11G145100 or GLYMA.09G229100 or GLYMA.06G025200 or GLYMA.14G097200 or GLYMA.14G218100 or GLYMA.04G025100 or GLYMA.10G053800 or GLYMA.12G174900 or GLYMA.17G257200 or GLYMA.03G181300 or GLYMA.06G053000.
- H+ + H2O + FAD + trans-zeatin -> adenine + FADH2 + 3-methyl-4-trans-hydroxy-2-butenal in the cytosol. RXN-4661, encoded by GLYMA.15G170300 or GLYMA.13G104600 or GLYMA.09G063700 or GLYMA.09G063900 or GLYMA.17G054600 or GLYMA.09G063500 or GLYMA.17G054500 or GLYMA.13G104700.
- H2O + cis-zeatin riboside monophosphate -> phosphate + cis-zeatin riboside in the cytosol. RXN-4542, no gene assigned.
- H2O + cis-zeatin riboside -> D-ribofuranose + cis-zeatin in the cytosol. RXN-4541, no gene assigned.
- H+ + H2O + FAD + cis-zeatin -> adenine + FADH2 + 3-methyl-4-cis-hydroxy-2-butenal in the cytosol. RXN-4662, encoded by GLYMA.03G133300 or GLYMA.19G135100.
- phenylacetothiohydroximate + UDP-D-glucose -> UDP + benzyl-desulfoglucosinolate in the cytosol. RXN-4605, encoded by GLYMA.02G029900 or GLYMA.01G036000.
- H+ + H2O + FAD + isopentenyl adenosine -> 3-methyl-2-butenal + adenosine + FADH2 in the cytosol. RXN-4641, encoded by GLYMA.03G133300 or GLYMA.19G135100.
- H+ + H2O + FAD + trans-zeatin riboside -> adenosine + FADH2 + 3-methyl-4-trans-hydroxy-2-butenal in the cytosol. RXN-4681, encoded by GLYMA.03G133300 or GLYMA.19G135100.
- H+ + NADPH + oxygen + (+)-5-epi-aristolochene -> NADP+ + H2O + 3-deoxy-capsidiol in the cytosol. 5-epiaristolochene 1-hydroxylase, encoded by GLYMA.18G080100.
- H+ + NADPH + oxygen + 3-deoxy-capsidiol -> NADP+ + H2O + capsidiol in the cytosol. 3-deoxycapsidiol 3-hydroxylase, encoded by GLYMA.18G080100.
- H+ + NADPH + oxygen + (+)-5-epi-aristolochene -> NADP+ + H2O + 1-deoxy-capsidiol in the cytosol. 5-epi-aristolochene 3-hydroxylase, encoded by GLYMA.18G080100.
- H+ + NADPH + oxygen + 1-deoxy-capsidiol -> NADP+ + H2O + capsidiol in the cytosol. 1-deoxycapsidiol 1-hydroxylase, encoded by GLYMA.18G080100.
- H+ + NADPH + oxygen + (-)-vetispiradiene -> NADP+ + H2O + solavetivol in the cytosol. (-)-vetispiradiene monooxygenase, encoded by GLYMA.10G114600 or GLYMA.17G125200 or GLYMA.10G115900 or GLYMA.11G062600 or GLYMA.11G062500 or GLYMA.01G179400 or GLYMA.02G298600 or GLYMA.14G015100 or GLYMA.10G114700 or GLYMA.01G179700 or GLYMA.15G050300 or GLYMA.02G156000 or GLYMA.10G115400 or GLYMA.01G179500 or GLYMA.01G179600 or GLYMA.07G267000 or GLYMA.08G109900 or GLYMA.10G116000 or GLYMA.20G006700 or GLYMA.04G189700 or GLYMA.11G062800 or GLYMA.02G156100 or GLYMA.10G116200 or GLYMA.10G115200 or GLYMA.02G298700 or GLYMA.07G267100 or GLYMA.01G217000 or GLYMA.11G062700 or GLYMA.08G182100 or GLYMA.17G007200 or GLYMA.02G235300 or GLYMA.10G115500 or GLYMA.10G115300 or GLYMA.02G298800 or GLYMA.10G115700.
- H+ + NADPH + oxygen + solavetivol -> NADP+ + 2 H2O + solavetivone in the cytosol. solavetivol monooxygenase, encoded by GLYMA.10G114600 or GLYMA.17G125200 or GLYMA.10G115900 or GLYMA.11G062600 or GLYMA.11G062500 or GLYMA.01G179400 or GLYMA.02G298600 or GLYMA.14G015100 or GLYMA.10G114700 or GLYMA.01G179700 or GLYMA.15G050300 or GLYMA.02G156000 or GLYMA.10G115400 or GLYMA.01G179500 or GLYMA.01G179600 or GLYMA.07G267000 or GLYMA.08G109900 or GLYMA.10G116000 or GLYMA.20G006700 or GLYMA.04G189700 or GLYMA.11G062800 or GLYMA.02G156100 or GLYMA.10G116200 or GLYMA.10G115200 or GLYMA.02G298700 or GLYMA.07G267100 or GLYMA.01G217000 or GLYMA.11G062700 or GLYMA.08G182100 or GLYMA.17G007200 or GLYMA.02G235300 or GLYMA.10G115500 or GLYMA.10G115300 or GLYMA.02G298800 or GLYMA.10G115700.
- NADPH + oxygen + L-Valine -> NADP+ + H2O + N-hydroxy-L-valine in the cytosol. valine N-monooxygenase, encoded by GLYMA.18G052200 or GLYMA.20G065100 or GLYMA.11G197800 or GLYMA.11G197400 or GLYMA.13G051600 or GLYMA.11G197300 or GLYMA.20G065000.
- H+ + NADPH + oxygen + N-hydroxy-L-valine -> NADP+ + H2O + N,N-dihydroxy-L-valine in the cytosol. N-hydroxy-L-valine N-monooxygenase, encoded by GLYMA.18G052200 or GLYMA.20G065100 or GLYMA.11G197800 or GLYMA.11G197400 or GLYMA.13G051600 or GLYMA.11G197300 or GLYMA.20G065000.
- H+ + N,N-dihydroxy-L-valine -> CO2 + H2O + (E)-2-methylpropanal-oxime in the cytosol. N,N-dihydroxy-L-valine carboxy-lyase, encoded by GLYMA.20G065100 or GLYMA.18G052200 or GLYMA.13G051600 or GLYMA.11G197400 or GLYMA.11G197800 or GLYMA.20G065000 or GLYMA.11G197300.
- NADP+ + (+)-isomenthone -> H+ + NADPH + (+)-pulegone in the cytosol. RXN-5164, encoded by GLYMA.08G235500 or GLYMA.20G101300 or GLYMA.07G211500.
- H+ + L-Serine -> CO2 + ethanolamine in the cytosol. RXN-5641, encoded by GLYMA.20G165900 or GLYMA.15G050600 or GLYMA.03G071300 or GLYMA.10G227600 or GLYMA.10G226200 or GLYMA.18G290500 or GLYMA.20G166000 or GLYMA.08G076400 or GLYMA.10G226100 or GLYMA.08G181700.
- NADP + L-arogenate -> NADPH + CARBON-DIOXIDE_p + L-Tyrosine in the plastid. RXN-5682, encoded by GLYMA.13G095900 or GLYMA.18G023100 or GLYMA.11G233900 or GLYMA.13G055500 or GLYMA.17G122300 or GLYMA.05G014000 or GLYMA.14G125400 or GLYMA.14G055300.
- NADP+ + H2O -> NAD + phosphate in the cytosol. NADP phosphatase, no gene assigned.
- H2O + acryloyl-CoA -> 3-hydroxypropanoyl-CoA in the mitochondrion. RXN-6383, no gene assigned.
- H2O + 3-hydroxypropanoyl-CoA -> H+ + coenzyme A + 3-HYDROXY-PROPIONATE_m in the mitochondrion. RXN-6384, no gene assigned.
- NAD+ + 3-HYDROXY-PROPIONATE_m -> H+ + NADH + malonate semialdehyde in the mitochondrion. 3-HYDROXYPROPIONATE-DEHYDROGENASE-RXN, no gene assigned.
- NAD+ + coenzyme A + H2O + malonate semialdehyde -> H+ + NADH + acetyl-CoA + hydrogen carbonate in the mitochondrion. RXN-11213, no gene assigned.
- H2O + 2-oxosuccinamate -> Oxaloacetate + ammonium in the cytosol. RXN-6562, no gene assigned.
- H+ + NADH + oxygen + p-cymene -> NAD + H2O + p-cumic alcohol in the cytosol. p-cymene methyl hydroxylase, encoded by GLYMA.20G123700.
- NADPH + H+ + succinate semialdehyde -> NADP + 4-hydroxybutanoate in the plastid. RXN_6903_p, no gene assigned.
- H+ + dihydrolipoate + ribose-1-arsenate -> D-ribofuranose + arsenite + (R)-lipoate in the cytosol. RXN-7002, encoded by GLYMA.19G185200.
- H+ + ATP + (R)-lipoate -> diphosphate + lipoyl-adenylate in the cytosol. lipoate adenylyl transferase, encoded by GLYMA.09G236600.
- H+ + NADPH + oxygen + 6-oxocampestanol -> NADP+ + H2O + cathasterone in the cytosol. RXN-715, encoded by GLYMA.02G057500 or GLYMA.16G068100 or GLYMA.01G120600 or GLYMA.01G175500 or GLYMA.11G067700.
- H+ + NADPH + oxygen + castasterone -> NADP+ + H2O + brassinolide in the cytosol. RXN-720, encoded by GLYMA.13G052900 or GLYMA.19G033900 or GLYMA.08G250000 or GLYMA.18G272300.
- UDP-alpha;-D-glucose + brassinolide -> H+ + UDP + brassinolide-23-O-glucoside in the cytosol. RXNQT-4397, encoded by GLYMA.19G187400 or GLYMA.18G274400 or GLYMA.03G187200 or GLYMA.19G187700 or GLYMA.10G062600 or GLYMA.19G187000 or GLYMA.03G187400 or GLYMA.19G187500 or GLYMA.19G187100 or GLYMA.10G062300 or GLYMA.16G073900.
- H+ + NADPH + 2'-hydroxygenistein -> NADP+ + dalbergioidin in the cytosol. RXN-7224, no gene assigned.
- coenzyme A + ATP + 3-hydroxybenzoate -> 3-hydroxybenzoyl-CoA + diphosphate + AMP in the cytosol. RXN-7488, no gene assigned.
- 2 H+ + NADH + oxygen + 6-hydroxynicotinate -> NAD + CO2 + H2O + 2,5-dihydroxypyridine in the cytosol. RXN-7573, encoded by GLYMA.14G127200.
- NADPH + H2O -> NADH + phosphate in the cytosol. RXN-7703, no gene assigned.
- H2 + methanophenazine -> dihydromethanophenazine in the cytosol. RXN-7733, encoded by GLYMA.18G155400 or GLYMA.08G367600.
- H2O + chlorophyll a -> H+ + phytol + chlorophyllide a in the cytosol. RXN-7738, encoded by GLYMA.07G097000 or GLYMA.10G003200 or GLYMA.09G181000.
- 3 H+ + 2 NADPH + 2 oxygen + chlorophyllide a -> 2 NADP+ + 3 H2O + chlorophyllide b in the cytosol. RXN-13398, encoded by GLYMA.15G215900 or GLYMA.04G249400 or GLYMA.06G113500 or GLYMA.13G078400 or GLYMA.14G150600.
- NADP+ + chlorophyllide a -> H+ + NADPH + divinylchlorophyllide a in the cytosol. RXN-5286, encoded by GLYMA.13G215400 or GLYMA.15G097700 or GLYMA.08G226600 or GLYMA.07G000500 or GLYMA.04G001500.
- 3 H+ + chlorophyllide a -> pheophorbide a + Mg+2_c in the cytosol. RXN-7739, no gene assigned.
- H2O + pheophorbide a -> CO2 + methanol + pyropheophorbide a in the cytosol. 3.1.1.82-RXN, encoded by GLYMA.04G256900 or GLYMA.06G324600.
- H2O + pheophorbide a -> methanol + C-132-carboxypyropheophorbide a in the cytosol. RXN-13938, no gene assigned.
- C-132-carboxypyropheophorbide a -> CO2 + pyropheophorbide a in the cytosol. RXN-13939, encoded by GLYMA.06G324600 or GLYMA.04G256900.
- H+ + NADPH + oxygen + campestanol -> NADP+ + H2O + 6-deoxocathasterone in the cytosol. RXN-773, encoded by GLYMA.02G057500 or GLYMA.16G068100 or GLYMA.11G067700 or GLYMA.01G175500 or GLYMA.01G120600.
- H+ + NADPH + oxygen + 6-deoxocathasterone -> NADP+ + H2O + 6-deoxotyphasterol in the cytosol. RXN-11052, encoded by GLYMA.04G030100 or GLYMA.02G051600 or GLYMA.08G193900 or GLYMA.07G010700 or GLYMA.02G104000 or GLYMA.01G170000 or GLYMA.02G104100 or GLYMA.11G073300.
- H+ + NADPH + oxygen + cholestanol -> NADP+ + H2O + (22alpha;)-hydroxy-cholestanol in the cytosol. RXN-7878, encoded by GLYMA.02G057500 or GLYMA.16G068100 or GLYMA.11G067700 or GLYMA.01G175500 or GLYMA.01G120600.
- oxygen + 9-cis-violaxanthin -> 5,6-epoxy-3-hydroxy-9-apo-beta;-caroten-9-one + 5,6-epoxy-3-hydroxy-12'-apo-beta;-caroten-12'-al in the cytosol. RXN-7891, encoded by GLYMA.13G202200 or GLYMA.12G236700.
- oxygen + 8'-apo-beta;-carotenal -> beta;-ionone + 4,9,13-trimethyltetradeca-2,4,6,8,10,12-hexaene-1,14-dial in the cytosol. RXN-7897, encoded by GLYMA.13G202200 or GLYMA.12G236700.
- 3-cis-dodecenoyl-CoA <-> 2-trans-dodecenoyl-CoA in the cytosol. RXN-7931, encoded by GLYMA.17G027700 or GLYMA.07G246300 or GLYMA.17G027600 or GLYMA.19G089400 or GLYMA.09G191700 or GLYMA.12G104900 or GLYMA.07G085200 or GLYMA.07G246400.
- H+ + NADPH + 3-dehydroshikimate -> NADP+ + shikimate in the cytosol. RXN-7968, no gene assigned.
- H+ + NADH + 3-dehydroshikimate -> NAD + shikimate in the cytosol. RXN-7968, no gene assigned.
- oxygen + 9-cis-violaxanthin -> 2-cis,4-trans-xanthoxin + (3S,5R,6S)-5,6-epoxy-3-hydroxy-5,6-dihydro-12'-apo-beta;-caroten-12'-al in the cytosol. RXN-7974, encoded by GLYMA.01G154900 or GLYMA.06G085100 or GLYMA.06G085000 or GLYMA.08G096200 or GLYMA.04G083600 or GLYMA.04G083500 or GLYMA.05G140900 or GLYMA.08G176300 or GLYMA.15G250100 or GLYMA.08G255400.
- all-trans neurosporene <-> beta;-zeacarotene in the cytosol. RXN-8038, encoded by GLYMA.03G128900 or GLYMA.19G131400.
- all-trans neurosporene -> alpha;-zeacarotene in the cytosol. RXN-8040, encoded by GLYMA.15G172200 or GLYMA.09G066200.
- prolycopene <-> all-trans-lycopene in the cytosol. RXN-8042, encoded by GLYMA.10G086700 or GLYMA.02G188200 or GLYMA.07G273600 or GLYMA.17G001300.
- 2 oxygen + all-trans-lycopene -> 4,9-dimethyldodeca-2,4,6,8,10-pentaene-1,12-dial + 2 pseudoionone in the cytosol. RXN-12394, encoded by GLYMA.13G202200.
- 2 oxygen + all-trans-lycopene -> geranial + pseudoionone + 4,9,13-trimethyltetradeca-2,4,6,8,10,12-hexaene-1,14-dial in the cytosol. RXN-12395, encoded by GLYMA.13G202200.
- 2 oxygen + all-trans-lycopene -> pseudoionone + 4,8,13-trimethylhexadeca-heptaenedial + sulcatone in the cytosol. RXN-12396, encoded by GLYMA.13G202200.
- 2 oxygen + all-trans-lycopene -> 2 sulcatone + bixin aldehyde in the cytosol. RXN-8236, no gene assigned.
- all-trans-lycopene -> delta;-carotene in the cytosol. lycopene epsilon;-cyclase, encoded by GLYMA.15G172200 or GLYMA.09G066200.
- delta;-carotene -> epsilon;-carotene in the cytosol. lycopene epsilon;-cyclase, encoded by GLYMA.15G172200 or GLYMA.09G066200.
- delta;-carotene <-> alpha;-carotene in the cytosol. RXN1F-148, no gene assigned.
- H+ + NADPH + oxygen + alpha;-carotene -> NADP+ + H2O + zeinoxanthin in the cytosol. RXN-5961, encoded by GLYMA.18G239900 or GLYMA.09G252800 or GLYMA.11G016200 or GLYMA.01G226500.
- H+ + NADPH + oxygen + zeinoxanthin -> NADP+ + H2O + lutein in the cytosol. zeinoxanthin epsilon;-monooxygenase, encoded by GLYMA.13G147500 or GLYMA.10G062900.
- 2 oxygen + lutein -> 4,9-dimethyldodeca-2,4,6,8,10-pentaene-1,12-dial + 3-hydroxy-9-apo-delta;-caroten-9-one + 3-hydroxy-beta;-ionone in the cytosol. RXN-7884, encoded by GLYMA.13G202200 or GLYMA.12G236700.
- all-trans-lycopene -> gamma;-carotene in the cytosol. lycopene beta;-cyclase, encoded by GLYMA.03G128900 or GLYMA.19G131400.
- gamma;-carotene -> all-trans-beta;-carotene in the cytosol. lycopene beta;-cyclase, no gene assigned.
- oxygen + all-trans-beta;-carotene -> all-trans-10'-apo-beta;-carotenal + beta;-ionone in the cytosol. all-trans-beta;-carotene-9',10'-cleaving dioxygenase, encoded by GLYMA.13G202200 or GLYMA.12G236700 or GLYMA.U016700 or GLYMA.01G073200 or GLYMA.04G106200.
- oxygen + all-trans-10'-apo-beta;-carotenal -> (2E,4E,6E)-4-methylocta-2,4,6-trienedial + 13-apo-beta;-carotenone in the cytosol. all-trans-beta;-apo-10'-carotenal 13,14-cleaving dioxygenase, encoded by GLYMA.06G085800 or GLYMA.04G084100.
- oxygen + all-trans-10'-apo-beta;-carotenal -> beta;-ionone + 4,9-dimethyldodeca-2,4,6,8,10-pentaene-1,12-dial in the cytosol. all-trans-10'-apo-beta;-carotenal dioxygenase, encoded by GLYMA.13G202200 or GLYMA.12G236700.
- all-trans-beta;-carotene -> 9-cis-beta;-carotene in the cytosol. beta;-carotene isomerase, encoded by GLYMA.19G160300 or GLYMA.10G031100 or GLYMA.10G011900 or GLYMA.02G143300 or GLYMA.02G088200 or GLYMA.02G011300 or GLYMA.03G158000 or GLYMA.13G001100.
- oxygen + 9-cis-beta;-carotene -> beta;-ionone + 9-cis-10'-apo-beta;-carotenal in the cytosol. 9-cis-beta-carotene 9',10'-cleavage dioxygenase, encoded by GLYMA.U016700 or GLYMA.01G073200 or GLYMA.04G106200.
- 2 oxygen + 9-cis-10'-apo-beta;-carotenal -> (2E,4E,6E)-7-hydroxy-4-methylhepta-2,4,6-trienal + carlactone in the cytosol. 9-cis-10'-apo-beta;-carotenal cleavage dioxygenase, encoded by GLYMA.06G085800 or GLYMA.04G084100.
- 2 oxygen + all-trans-beta;-carotene -> 2 beta;-ionone + 4,9-dimethyldodeca-2,4,6,8,10-pentaene-1,12-dial in the cytosol. RXN-7883, encoded by GLYMA.13G202200 or GLYMA.12G236700.
- H+ + NADH + oxygen + all-trans-beta;-carotene -> NAD + H2O + beta;-cryptoxanthin in the cytosol. beta;-carotene 3-hydroxylase, encoded by GLYMA.10G100200 or GLYMA.16G179100 or GLYMA.10G231200 or GLYMA.20G162600 or GLYMA.09G132200.
- H+ + NADH + oxygen + beta;-cryptoxanthin -> NAD + H2O + zeaxanthin in the cytosol. beta;-cryptoxanthin 3'-hydroxylase, encoded by GLYMA.10G100200 or GLYMA.16G179100 or GLYMA.10G231200 or GLYMA.20G162600 or GLYMA.09G132200.
- 2 H+ + 2 NADH + 2 oxygen + all-trans-beta;-carotene -> 2 NAD + 2 H2O + zeaxanthin in the cytosol. RXN1F-152, encoded by GLYMA.20G162600 or GLYMA.10G231200 or GLYMA.16G179100 or GLYMA.09G132200 or GLYMA.10G100200.
- H+ + NADPH + oxygen + 24-hydroxy-beta;-amyrin -> NADP+ + H2O + soyasapogenol B in the cytosol. RXN-8085, no gene assigned.
- oxygen + H2O + 1-naphthaldehyde -> H+ + hydrogen peroxide + 1-naphthoate in the cytosol. RXN-8090, encoded by GLYMA.02G272200 or GLYMA.14G045100 or GLYMA.02G272400.
- oxygen + H2O + protocatechualdehyde -> H+ + hydrogen peroxide + protocatechuate in the cytosol. RXN-8091, no gene assigned.
- oxygen + H2O + heptanal -> H+ + hydrogen peroxide + heptanoate in the cytosol. RXN-8094, no gene assigned.
- H2O + 17-O-acetylnorajmaline -> H+ + Acetate + norajmaline in the cytosol. RXN-8220, encoded by GLYMA.06G185700.
- H2O + 17-O-acetylajmaline -> 2 H+ + Acetate + ajmaline in the cytosol. RXN-8222, encoded by GLYMA.06G185700.
- GTP -> diphosphate + cyclic pyranopterin phosphate in the cytosol. RXN-8340, encoded by GLYMA.15G268400 or GLYMA.20G102700 or GLYMA.08G157800.
- H+ + ATP + molybdopterin -> diphosphate + molybdopterin adenine dinucleotide in the cytosol. RXN-8344, encoded by GLYMA.02G272700.
- H+ + molybdopterin adenine dinucleotide + molybdate -> H2O + AMP + MoO2-molybdopterin cofactor in the cytosol. RXN-8348, encoded by GLYMA.02G272700.
- H+ + NADPH + oxygen + 24-epi-campesterol -> NADP+ + 2 H2O + brassicasterol in the cytosol. RXN-8352, encoded by GLYMA.13G217400 or GLYMA.15G095000.
- 3 H+ + chlorophyll a -> Mg+2_c + pheophytin a in the cytosol. RXN-8378, no gene assigned.
- H2O + pheophytin a -> H+ + pheophorbide a + phytol in the cytosol. RXN-8357, encoded by GLYMA.09G226000 or GLYMA.12G010600 or GLYMA.10G135400 or GLYMA.09G230500 or GLYMA.20G214000 or GLYMA.U018300 or GLYMA.02G055200 or GLYMA.16G138000 or GLYMA.18G000300.
- oxygen + Alpha-linolenate -> 9(S)-HPOTE in the cytosol. linolenate 9S-lipoxygenase, encoded by GLYMA.20G144600 or GLYMA.10G249100.
- 9(S)-HPOTE -> H2O + colnelenate in the cytosol. RXN-8498, encoded by GLYMA.12G047600.
- 9(S)-HPOTE -> H2O + 9,10-epoxy-10,12Z,15Z-octadecatrienoate in the cytosol. RXN-8500, encoded by GLYMA.07G162900 or GLYMA.11G122700.
- H+ + NADPH + oxygen + abieta-7,13-dien-18-ol -> NADP+ + H2O + abieta-7,13-dien-18,18-diol in the cytosol. abietadienol hydroxylase, encoded by GLYMA.01G047300 or GLYMA.20G050000 or GLYMA.03G021500 or GLYMA.12G154100 or GLYMA.06G241200 or GLYMA.01G122300 or GLYMA.07G083400 or GLYMA.08G140500 or GLYMA.09G186400 or GLYMA.20G152300 or GLYMA.07G083200 or GLYMA.05G182800 or GLYMA.03G020400 or GLYMA.08G140600 or GLYMA.09G160900 or GLYMA.07G083300 or GLYMA.16G133800 or GLYMA.16G210300 or GLYMA.07G089700 or GLYMA.03G021600.